One subsystem of Path2Models BMID000000141010, a genome-scale metabolic model of Chlamydophila pneumoniae J138: 2 reactions and 2 genes.
The model assigns no subsystems; reactions are grouped by the KEGG pathway of their KEGG reaction, so a group may be only a fragment of its pathway. Arrows are two-way because the pipeline did not curate directions.

1. R02339, EC 1.14.16.-
   H2O + indoxyl + NADP(+) <-> H(+) + indole + dioxygen + NADPH  (intracellular)
   Genes: CPj1046

2. 2-oxoadipate dehydrogenase complex, EC 1.2.1.52, 1.2.4.2, 1.8.1.4, 2.3.1.61
   CoA + 2-oxoadipate(2-) + NAD(+) <-> NADH(2-) + CO(2) + glutaryl-CoA(5-)  (intracellular)
   Genes: CPj0378

Genes: CPj1046, CPj0378

Subsystem: Tryptophan metabolism